One subsystem of AGORA2 Escherichia coli KTE181, a genome-scale metabolic model of Escherichia coli KTE181, version 2.01: 29 reactions and 60 genes.

1. alpha-D-mannosyl-3-phosphoglycerate phosphohydrolase
   2-(alpha-D-Mannosyl)-3-phosphoglycerate + H2O <-> H+ + 2(alpha-D-Mannosyl)-D-glycerate + phosphate  (cytosol)
   Genes: WP_001309353.1

2. D-Fructose 2-phosphate phosphatase
   beta-D-Fructose 2-phosphate + H2O <-> D-Fructose + H+ + phosphate  (cytosol)
   Genes: WP_001309561.1

3. Hexokinase (D-Fructose:ATP), EC 2.7.1.1, 2.7.1.4
   ATP + D-Fructose -> ADP + D-Fructose 6-phosphate + H+  (cytosol)

4. ADP:D-fructose-6-phosphate 1-phosphotransferase
   ADP + D-Fructose 6-phosphate <-> AMP + D-Fructose 1,6-bisphosphate + H+  (cytosol)
   Genes: WP_000621642.1 or A139_RS06400 or WP_001309865.1

5. mannitol-1-phosphate 5-dehydrogenase, EC 1.1.1.17
   D-Mannitol 1-phosphate + NAD+ <-> D-Fructose 6-phosphate + H+ + NADH  (cytosol)
   Genes: (WP_000645425.1 or WP_071528403.1 or WP_071528398.1 or WP_071528357.1 or WP_071593487.1 or WP_071524622.1 or A139_RS07230) or (WP_000645425.1 or WP_071528403.1 or WP_071528398.1 or WP_071528357.1 or WP_071593487.1 or WP_071524622.1 or A139_RS07230)

6. Mannose-6-Phosphate Isomerase, EC 5.3.1.8
   D-Mannose 6-phosphate <-> D-Fructose 6-phosphate  (cytosol)
   Genes: WP_001170697.1 or A139_RS15520 or A139_RS15570 or A139_RS18100

7. sorbitol-6-phosphate dehydrogenase, EC 1.1.1.140
   NAD+ + D-Sorbitol 6-phosphate <-> D-Fructose 6-phosphate + H+ + NADH  (cytosol)
   Genes: (A139_RS12220 or WP_001195423.1 or A139_RS05065) or (WP_001195423.1 or A139_RS12220 or A139_RS05065)

8. Ketohexokinase, EC 2.7.1.3
   ATP + D-Fructose -> ADP + D-Fructose 1-phosphate + H+  (cytosol)
   Genes: A139_RS05325

9. D-Fructose 1-Phosphate D-Glyceraldehyde-3-Phosphate-Lyase, EC 4.1.2.13
   D-Fructose 1-phosphate <-> Dihydroxyacetone phosphate + D-Glyceraldehyde  (cytosol)
   Genes: A139_RS11070 or WP_000440775.1

10. L-fuculose 1-phosphate aldolase, EC 4.1.2.17
   L-Fuculose 1-phosphate <-> Dihydroxyacetone phosphate + (S)-lactaldehyde  (cytosol)
   Genes: (A139_RS03650 or A139_RS11745) or A139_RS09670

11. Rhamnulose-1-phosphate aldolase, EC 4.1.2.19
   L-Rhamnulose 1-phosphate <-> Dihydroxyacetone phosphate + (S)-lactaldehyde  (cytosol)
   Genes: WP_001179732.1 or A139_RS05695

12. Triokinase, EC 2.7.1.28
   ATP + D-Glyceraldehyde -> ADP + Glyceraldehyde 3-phosphate + H+  (cytosol)
   Genes: A139_RS00320 or WP_001309311.1

13. xylose isomerase, EC 5.3.1.5
   D-glucose <-> D-Fructose  (cytosol)
   Genes: (A139_RS07400 or WP_001149573.1) or (A139_RS05040 or WP_000789993.1)

14. ATP:erythritol 4-phosphotransferase
   ATP + Erythritol <-> ADP + D-Erythritol 4-phosphate  (cytosol)
   Genes: A139_RS05580 or WP_000136788.1

15. Fructose-2, 6-Bisphosphate 2-Phosphatase, EC 3.1.3.46
   beta-D-fructofuranose 2,6-bisphosphate(4-) + H2O -> D-Fructose 6-phosphate + phosphate  (cytosol)
   Genes: A139_RS05495 or A139_RS00490

16. L-fucose isomerase, EC 5.3.1.25
   L-fucose <-> L-fuculose  (cytosol)
   Genes: A139_RS11735 or WP_000724167.1

17. L-fuculokinase, EC 2.7.1.51
   ATP + L-fuculose -> ADP + L-Fuculose 1-phosphate + H+  (cytosol)
   Genes: A139_RS11730 or WP_000808352.1

18. Fucokinase, EC 2.7.1.52
   ATP + L-fucose -> ADP + L-Fucose 1-phosphate + H+  (cytosol)
   Genes: WP_000091263.1 or A139_RS14735

19. Hexokinase (D-Mannose:ATP), EC 2.7.1.1, 2.7.1.7
   ATP + D-Mannose -> ADP + H+ + D-Mannose 6-phosphate  (cytosol)

20. Phosphomannomutase, EC 5.4.2.8
   D-Mannose 1-phosphate <-> D-Mannose 6-phosphate  (cytosol)
   Genes: A139_RS15525 or A139_RS15575 or WP_001027885.1

21. Mannose-1-Phosphate Guanylyltransferase (GDP), EC 2.7.7.22
   GDP + H+ + D-Mannose 1-phosphate -> GDP-alpha-D-mannose(2-) + phosphate  (cytosol)
   Genes: (A139_RS15520 or A139_RS15570) or (A139_RS15520 or A139_RS15570)

22. GDP-D-Mannose Dehydratase, EC 4.2.1.47
   GDP-alpha-D-mannose(2-) -> GDP-4-dehydro-6-deoxy-alpha-D-mannose(2-) + H2O  (cytosol)
   Genes: WP_000048190.1 or A139_RS15500

23. GDP-L-Fucose Synthase, EC 1.1.1.271
   GDP-4-dehydro-6-deoxy-alpha-D-mannose(2-) + H+ + NADPH -> GDP-L-fucose(2-) + NADP+  (cytosol)
   Genes: A139_RS15505

24. Alpha-galactosidase (EC 3.2.1.22)
   H2O + mannotriose (beta-1,4) <-> D-Galactose + Melibiose  (cytosol)
   Genes: A139_RS04595

25. mannitol 1 phosphatase
   H2O + D-Mannitol 1-phosphate -> D-Mannitol + phosphate  (cytosol)
   Genes: A139_RS21950

26. L-rhamnose isomerase, EC 5.3.1.14
   L-Rhamnose <-> L-Rhamnulose  (cytosol)
   Genes: (WP_001309886.1 or A139_RS05690) or (A139_RS05690 or WP_001309886.1)

27. rhamnulokinase, EC 2.7.1.5
   ATP + L-Rhamnulose -> ADP + H+ + L-Rhamnulose 1-phosphate  (cytosol)
   Genes: WP_000144068.1 or A139_RS05685

28. salicylaldehyde:NAD+ oxidoreductase
   H2O + NAD+ + Salicylaldehyde <-> 2 H+ + NADH + Salicylic acid, o-Hydroxybenzoic acid  (cytosol)
   Genes: WP_001289182.1 or WP_000799946.1 or A139_RS08255

29. L-sorbose 1-phosphate reductase, EC 1.1.1.-
   NADPH + L-Sorbose 1-phosphate <-> NADP+ + D-Sorbitol 6-phosphate  (cytosol)
   Genes: WP_000858557.1 or A139_RS05090

Subsystem: Fructose and mannose metabolism